One subsystem of AGORA2 Clostridium botulinum C str Eklund, a genome-scale metabolic model of Clostridium botulinum C str Eklund, version 2.01: 104 reactions and 8 genes.

1. 10-methyl-undecanoyl-ACPmalonyl-[acyl-carrier-protein] C-acyltransferase (decarboxylating), EC 2.3.1.41
   10-methyl-undecanoyl-ACP + H+ + Malonyl-[acyl-carrier protein] → 12-methyl-3-oxo-tridecanoyl-ACP + acyl carrier protein + CO2  (cytosol)
   Genes: CBC_RS09730 and CBC_RS09755

2. 12-methyl-3-oxo-tridecanoyl-ACPNADP+ oxidoreductase, EC 1.1.1.100
   12-methyl-3-oxo-tridecanoyl-ACP + H+ + NADPH ⇌ 12-methyl-3-hydroxy-tridecanoyl-ACP + NADP+  (cytosol)
   Genes: CBC_RS09750 or CBC_RS13690

3. 12-methyl-tridecanoyl-ACPmalonyl-[acyl-carrier-protein] C-acyltransferase (decarboxylating), EC 2.3.1.41
   12-methyl-tridecanoyl-ACP + H+ + Malonyl-[acyl-carrier protein] → 14-methyl-3-oxo-pentadecanoyl-ACP + acyl carrier protein + CO2  (cytosol)
   Genes: CBC_RS09755 and CBC_RS09730

4. 14-methyl-3-oxo-pentadecanoyl-ACPNADP+ oxidoreductase, EC 1.1.1.100
   14-methyl-3-oxo-pentadecanoyl-ACP + H+ + NADPH ⇌ 14-methyl-3-hydroxy-pentadecanoyl-ACP + NADP+  (cytosol)
   Genes: CBC_RS09750 or CBC_RS13690

5. 2-methylpropionyl-ACPmalonyl-[acyl-carrier-protein] C-acyltransferase (decarboxylating), EC 2.3.1.41
   2-methylpropionyl-ACP,isobutyryl-ACP + H+ + Malonyl-[acyl-carrier protein] → 4-methyl-3-oxo-pentanoyl-ACP + acyl carrier protein + CO2  (cytosol)
   Genes: CBC_RS09730 and CBC_RS09755

6. 4-methyl-3-oxo-pentanoyl-ACPNADP+ oxidoreductase, EC 1.1.1.100
   4-methyl-3-oxo-pentanoyl-ACP + H+ + NADPH ⇌ 4-methyl-3-hydroxy-pentanoyl-ACP + NADP+  (cytosol)
   Genes: CBC_RS13690 or CBC_RS09750

7. 3-methylbutanoyl-ACPmalonyl-[acyl-carrier-protein] C-acyltransferase (decarboxylating), EC 2.3.1.41
   3-methylbutanoyl-ACP,isovaleryl-ACP + H+ + Malonyl-[acyl-carrier protein] → 5-methyl-3-oxo-hexanoyl-ACP + acyl carrier protein + CO2  (cytosol)
   Genes: CBC_RS09755 and CBC_RS09730

8. 5-methyl-3-oxo-hexanoyl-ACPNADP+ oxidoreductase, EC 1.1.1.100
   5-methyl-3-oxo-hexanoyl-ACP + H+ + NADPH ⇌ 5-methyl-3-hydroxy-hexanoyl-ACP + NADP+  (cytosol)
   Genes: CBC_RS09750 or CBC_RS13690

9. 5-methyl-3-hydroxy-hexanoyl-ACP hydro-lyase, EC 4.2.1.59
   5-methyl-3-hydroxy-hexanoyl-ACP → 5-methyl-trans-hex-2-enoyl-ACP + H2O  (cytosol)

10. 5-methyl-trans-hex-2-enoyl-ACPNAD+ oxidoreductase (A-specific), EC 1.3.1.9
   5-methyl-trans-hex-2-enoyl-ACP + H+ + NADH → 5-methyl-hexanoyl-ACP + NAD+  (cytosol)

11. 5-methyl-hexanoyl-ACPmalonyl-[acyl-carrier-protein] C-acyltransferase (decarboxylating), EC 2.3.1.41
   5-methyl-hexanoyl-ACP + H+ + Malonyl-[acyl-carrier protein] → 7-methyl-3-oxo-octanoyl-ACP + acyl carrier protein + CO2  (cytosol)
   Genes: CBC_RS09755 and CBC_RS09730

12. 7-methyl-3-oxo-octanoyl-ACPNADP+ oxidoreductase, EC 1.1.1.100
   7-methyl-3-oxo-octanoyl-ACP + H+ + NADPH ⇌ 7-methyl-3-hydroxy-octanoyl-ACP + NADP+  (cytosol)
   Genes: CBC_RS09750 or CBC_RS13690

13. 7-methyl-3-hydroxy-octanoyl-ACP hydro-lyase, EC 4.2.1.59
   7-methyl-3-hydroxy-octanoyl-ACP → 7-methyl-trans-oct-2-enoyl-ACP + H2O  (cytosol)

14. 7-methyl-trans-oct-2-enoyl-ACPNAD+ oxidoreductase (A-specific), EC 1.3.1.9
   7-methyl-trans-oct-2-enoyl-ACP + H+ + NADH → 7-methyl-octanoyl-ACP + NAD+  (cytosol)

15. 7-methyl-octanoyl-ACPmalonyl-[acyl-carrier-protein] C-acyltransferase (decarboxylating), EC 2.3.1.41
   7-methyl-octanoyl-ACP + H+ + Malonyl-[acyl-carrier protein] → 9-methyl-3-oxo-decanoyl-ACP + acyl carrier protein + CO2  (cytosol)
   Genes: CBC_RS09730 and CBC_RS09755

16. 9-methyl-3-oxo-decanoyl-ACPNADP+ oxidoreductase, EC 1.1.1.100
   9-methyl-3-oxo-decanoyl-ACP + H+ + NADPH ⇌ 9-methyl-3-hydroxy-decanoyl-ACP + NADP+  (cytosol)
   Genes: CBC_RS13690 or CBC_RS09750

17. 9-methyl-3-hydroxy-decanoyl-ACP hydro-lyase, EC 4.2.1.59
   9-methyl-3-hydroxy-decanoyl-ACP → 9-methyl-trans-dec-2-enoyl-ACP + H2O  (cytosol)

18. 9-methyl-trans-dec-2-enoyl-ACPNAD+ oxidoreductase (A-specific), EC 1.3.1.9
   9-methyl-trans-dec-2-enoyl-ACP + H+ + NADH → 9-methyl-decanoyl-ACP + NAD+  (cytosol)

19. 9-methyl-decanoyl-ACPmalonyl-[acyl-carrier-protein] C-acyltransferase (decarboxylating), EC 2.3.1.41
   9-methyl-decanoyl-ACP + H+ + Malonyl-[acyl-carrier protein] → 11-methyl-3-oxo-dodecanoyl-ACP + acyl carrier protein + CO2  (cytosol)
   Genes: CBC_RS09730 and CBC_RS09755

20. 11-methyl-3-oxo-dodecanoyl-ACPNADP+ oxidoreductase, EC 1.1.1.100
   11-methyl-3-oxo-dodecanoyl-ACP + H+ + NADPH ⇌ 11-methyl-3-hydroxy-dodecanoyl-ACP + NADP+  (cytosol)
   Genes: CBC_RS09750 or CBC_RS13690

21. 11-methyl-3-hydroxy-dodecanoyl-ACP hydro-lyase, EC 4.2.1.59
   11-methyl-3-hydroxy-dodecanoyl-ACP → 11-methyl-trans-dodec-2-enoyl-ACP + H2O  (cytosol)

22. 11-methyl-trans-dodec-2-enoyl-ACPNAD+ oxidoreductase (A-specific), EC 1.3.1.9
   11-methyl-trans-dodec-2-enoyl-ACP + H+ + NADH → 11-methyl-dodecanoyl-ACP + NAD+  (cytosol)

23. 11-methyl-dodecanoyl-ACPmalonyl-[acyl-carrier-protein] C-acyltransferase (decarboxylating), EC 2.3.1.41
   11-methyl-dodecanoyl-ACP + H+ + Malonyl-[acyl-carrier protein] → 13-methyl-3-oxo-tetra-decanoyl-ACP + acyl carrier protein + CO2  (cytosol)
   Genes: CBC_RS09730 and CBC_RS09755

24. 13-methyl-3-oxo-tetra-decanoyl-ACPNADP+ oxidoreductase, EC 1.1.1.100
   13-methyl-3-oxo-tetra-decanoyl-ACP + H+ + NADPH ⇌ 13-methyl-3-hydroxy-tetra-decanoyl-ACP + NADP+  (cytosol)
   Genes: CBC_RS09750 or CBC_RS13690

25. 13-methyl-3-hydroxy-tetra-decanoyl-ACP hydro-lyase, EC 4.2.1.59
   13-methyl-3-hydroxy-tetra-decanoyl-ACP → 13-methyl-trans-tetra-dec-2-enoyl-ACP + H2O  (cytosol)

26. 13-methyl-trans-tetra-dec-2-enoyl-ACPNAD+ oxidoreductase (A-specific), EC 1.3.1.9
   13-methyl-trans-tetra-dec-2-enoyl-ACP + H+ + NADH → 13-methyl-tetra-decanoyl-ACP + NAD+  (cytosol)

27. 13-methyl-tetra-decanoyl-ACPmalonyl-[acyl-carrier-protein] C-acyltransferase (decarboxylating), EC 2.3.1.41
   13-methyl-tetra-decanoyl-ACP + H+ + Malonyl-[acyl-carrier protein] → 15-methyl-3-oxo-hexa-decanoyl-ACP + acyl carrier protein + CO2  (cytosol)
   Genes: CBC_RS09755 and CBC_RS09730

28. 15-methyl-3-oxo-hexa-decanoyl-ACPNADP+ oxidoreductase, EC 1.1.1.100
   15-methyl-3-oxo-hexa-decanoyl-ACP + H+ + NADPH ⇌ 15-methyl-3-hydroxy-hexa-decanoyl-ACP + NADP+  (cytosol)
   Genes: CBC_RS09750 or CBC_RS13690

29. 15-methyl-3-hydroxy-hexa-decanoyl-ACP hydro-lyase, EC 4.2.1.59
   15-methyl-3-hydroxy-hexa-decanoyl-ACP → 15-methyl-trans-hexa-dec-2-enoyl-ACP + H2O  (cytosol)

30. 15-methyl-trans-hexa-dec-2-enoyl-ACPNAD+ oxidoreductase (A-specific), EC 1.3.1.9
   15-methyl-trans-hexa-dec-2-enoyl-ACP + H+ + NADH → 15-methyl-hexa-decanoyl-ACP + NAD+  (cytosol)

31. 4-methyl-3-oxo-hexanoyl-ACPmalonyl-[acyl-carrier-protein] C-acyltransferase (decarboxylating), EC 2.3.1.41
   2-methylbutanoyl-ACP,2-methylbutyryl-ACP + H+ + Malonyl-[acyl-carrier protein] → 4-methyl-3-oxo-hexanoyl-ACP + acyl carrier protein + CO2  (cytosol)
   Genes: CBC_RS09755 and CBC_RS09730

32. 4-methyl-3-oxo-hexanoyl-ACPNADP+ oxidoreductase, EC 1.1.1.100
   4-methyl-3-oxo-hexanoyl-ACP + H+ + NADPH ⇌ 4-methyl-3-hydroxy-hexanoyl-ACP + NADP+  (cytosol)
   Genes: CBC_RS13690 or CBC_RS09750

33. 4-methyl-3-hydroxy-hexanoyl-ACP hydro-lyase, EC 4.2.1.59
   4-methyl-3-hydroxy-hexanoyl-ACP → 4-methyl-trans-hex-2-enoyl-ACP + H2O  (cytosol)

34. 4-methyl-trans-hex-2-enoyl-ACPNAD+ oxidoreductase (A-specific), EC 1.3.1.9
   4-methyl-trans-hex-2-enoyl-ACP + H+ + NADH → 4-methyl-hexanoyl-ACP + NAD+  (cytosol)

35. 4-methyl-hexanoyl-ACPmalonyl-[acyl-carrier-protein] C-acyltransferase (decarboxylating), EC 2.3.1.41
   4-methyl-hexanoyl-ACP + H+ + Malonyl-[acyl-carrier protein] → 6-methyl-3-oxo-octanoyl-ACP + acyl carrier protein + CO2  (cytosol)
   Genes: CBC_RS09755 and CBC_RS09730

36. 6-methyl-3-oxo-octanoyl-ACPNADP+ oxidoreductase, EC 1.1.1.100
   6-methyl-3-oxo-octanoyl-ACP + H+ + NADPH ⇌ 6-methyl-3-hydroxy-octanoyl-ACP + NADP+  (cytosol)
   Genes: CBC_RS09750 or CBC_RS13690

37. 6-methyl-3-hydroxy-octanoyl-ACP hydro-lyase, EC 4.2.1.59
   6-methyl-3-hydroxy-octanoyl-ACP → 6-methyl-trans-oct-2-enoyl-ACP + H2O  (cytosol)

38. 6-methyl-trans-oct-2-enoyl-ACPNAD+ oxidoreductase (A-specific), EC 1.3.1.9
   6-methyl-trans-oct-2-enoyl-ACP + H+ + NADH → 6-methyl-octanoyl-ACP + NAD+  (cytosol)

39. 6-methyl-octanoyl-ACPmalonyl-[acyl-carrier-protein] C-acyltransferase (decarboxylating), EC 2.3.1.41
   6-methyl-octanoyl-ACP + H+ + Malonyl-[acyl-carrier protein] → 8-methyl-3-oxo-decanoyl-ACP + acyl carrier protein + CO2  (cytosol)
   Genes: CBC_RS09730 and CBC_RS09755

40. 8-methyl-3-oxo-decanoyl-ACPNADP+ oxidoreductase, EC 1.1.1.100
   8-methyl-3-oxo-decanoyl-ACP + H+ + NADPH ⇌ 8-methyl-3-hydroxy-decanoyl-ACP + NADP+  (cytosol)
   Genes: CBC_RS09750 or CBC_RS13690

41. 8-methyl-3-hydroxy-decanoyl-ACP hydro-lyase, EC 4.2.1.59
   8-methyl-3-hydroxy-decanoyl-ACP → 8-methyl-trans-dec-2-enoyl-ACP + H2O  (cytosol)

42. 8-methyl-trans-dec-2-enoyl-ACPNAD+ oxidoreductase (A-specific), EC 1.3.1.9
   8-methyl-trans-dec-2-enoyl-ACP + H+ + NADH → 8-methyl-decanoyl-ACP + NAD+  (cytosol)

43. 8-methyl-decanoyl-ACPmalonyl-[acyl-carrier-protein] C-acyltransferase (decarboxylating), EC 2.3.1.41
   8-methyl-decanoyl-ACP + H+ + Malonyl-[acyl-carrier protein] → 10-methyl-3-oxo-dodecanoyl-ACP + acyl carrier protein + CO2  (cytosol)
   Genes: CBC_RS09730 and CBC_RS09755

44. 10-methyl-3-oxo-dodecanoyl-ACPNADP+ oxidoreductase, EC 1.1.1.100
   10-methyl-3-oxo-dodecanoyl-ACP + H+ + NADPH ⇌ 10-methyl-3-hydroxy-dodecanoyl-ACP + NADP+  (cytosol)
   Genes: CBC_RS09750 or CBC_RS13690

45. 10-methyl-3-hydroxy-dodecanoyl-ACP hydro-lyase, EC 4.2.1.59
   10-methyl-3-hydroxy-dodecanoyl-ACP → 10-methyl-trans-dodec-2-enoyl-ACP + H2O  (cytosol)

46. 10-methyl-trans-dodec-2-enoyl-ACPNAD+ oxidoreductase (A-specific), EC 1.3.1.9
   10-methyl-trans-dodec-2-enoyl-ACP + H+ + NADH → 10-methyl-dodecanoyl-ACP + NAD+  (cytosol)

47. 10-methyl-dodecanoyl-ACPmalonyl-[acyl-carrier-protein] C-acyltransferase (decarboxylating), EC 2.3.1.41
   10-methyl-dodecanoyl-ACP + H+ + Malonyl-[acyl-carrier protein] → 12-methyl-3-oxo-tetra-decanoyl-ACP + acyl carrier protein + CO2  (cytosol)
   Genes: CBC_RS09755 and CBC_RS09730

48. 12-methyl-3-oxo-tetra-decanoyl-ACPNADP+ oxidoreductase, EC 1.1.1.100
   12-methyl-3-oxo-tetra-decanoyl-ACP + H+ + NADPH ⇌ 12-methyl-3-hydroxy-tetra-decanoyl-ACP + NADP+  (cytosol)
   Genes: CBC_RS09750 or CBC_RS13690

49. 12-methyl-3-hydroxy-tetra-decanoyl-ACP hydro-lyase, EC 4.2.1.59
   12-methyl-3-hydroxy-tetra-decanoyl-ACP → 12-methyl-trans-tetra-dec-2-enoyl-ACP + H2O  (cytosol)

50. 12-methyl-trans-tetra-dec-2-enoyl-ACPNAD+ oxidoreductase (A-specific), EC 1.3.1.9
   12-methyl-trans-tetra-dec-2-enoyl-ACP + H+ + NADH → 12-methyl-tetra-decanoyl-ACP + NAD+  (cytosol)

51. 12-methyl-tetra-decanoyl-ACPmalonyl-[acyl-carrier-protein] C-acyltransferase (decarboxylating), EC 2.3.1.41
   12-methyl-tetra-decanoyl-ACP + H+ + Malonyl-[acyl-carrier protein] → 14-methyl-3-oxo-hexa-decanoyl-ACP + acyl carrier protein + CO2  (cytosol)
   Genes: CBC_RS09755 and CBC_RS09730

52. 14-methyl-3-oxo-hexa-decanoyl-ACPNADP+ oxidoreductase, EC 1.1.1.100
   14-methyl-3-oxo-hexa-decanoyl-ACP + H+ + NADPH ⇌ 14-methyl-3-hydroxy-hexa-decanoyl-ACP + NADP+  (cytosol)
   Genes: CBC_RS13690 or CBC_RS09750

53. 14-methyl-3-hydroxy-hexa-decanoyl-ACP hydro-lyase, EC 4.2.1.59
   14-methyl-3-hydroxy-hexa-decanoyl-ACP → 14-methyl-trans-hexa-dec-2-enoyl-ACP + H2O  (cytosol)

54. 14-methyl-trans-hexa-dec-2-enoyl-ACPNAD+ oxidoreductase (A-specific), EC 1.3.1.9
   14-methyl-trans-hexa-dec-2-enoyl-ACP + H+ + NADH → 14-methyl-hexa-decanoyl-ACP + NAD+  (cytosol)

55. 4-methyl-pentanoyl-ACPmalonyl-[acyl-carrier-protein] C-acyltransferase (decarboxylating), EC 2.3.1.41
   4-methyl-pentanoyl-ACP + H+ + Malonyl-[acyl-carrier protein] → 6-methyl-3-oxo-heptanoyl-ACP + acyl carrier protein + CO2  (cytosol)
   Genes: CBC_RS09755 and CBC_RS09730

56. 6-methyl-3-oxo-heptanoyl-ACPNADP+ oxidoreductase, EC 1.1.1.100
   6-methyl-3-oxo-heptanoyl-ACP + H+ + NADPH ⇌ 6-methyl-3-hydroxy-heptanoyl-ACP + NADP+  (cytosol)
   Genes: CBC_RS13690 or CBC_RS09750

57. 6-methyl-heptanoyl-ACPmalonyl-[acyl-carrier-protein] C-acyltransferase (decarboxylating), EC 2.3.1.41
   6-methyl-heptanoyl-ACP + H+ + Malonyl-[acyl-carrier protein] → 8-methyl-3-oxo-nonanoyl-ACP + acyl carrier protein + CO2  (cytosol)
   Genes: CBC_RS09755 and CBC_RS09730

58. 8-methyl-3-oxo-nonanoyl-ACPNADP+ oxidoreductase, EC 1.1.1.100
   8-methyl-3-oxo-nonanoyl-ACP + H+ + NADPH ⇌ 8-methyl-3-hydroxy-nonanoyl-ACP + NADP+  (cytosol)
   Genes: CBC_RS09750 or CBC_RS13690

59. 8-methyl-nonanoyl-ACPmalonyl-[acyl-carrier-protein] C-acyltransferase (decarboxylating), EC 2.3.1.41
   8-methyl-nonanoyl-ACP + H+ + Malonyl-[acyl-carrier protein] → 10-methyl-3-oxo-undecanoyl-ACP + acyl carrier protein + CO2  (cytosol)
   Genes: CBC_RS09730 and CBC_RS09755

60. 10-methyl-3-oxo-undecanoyl-ACPNADP+ oxidoreductase, EC 1.1.1.100
   10-methyl-3-oxo-undecanoyl-ACP + H+ + NADPH ⇌ 10-methyl-3-hydroxy-undecanoyl-ACP + NADP+  (cytosol)
   Genes: CBC_RS09750 or CBC_RS13690

61. 3-hydroxyacyl-CoA ((R)-3-hydroxybutanoyl-CoA), EC 4.2.1.55
   (R)-3-hydroxybutanoyl-CoA(4-) ⇌ crotonoyl-CoA(4-) + H2O  (cytosol)
   Genes: CBC_RS03275 or CBC_RS07735

62. 3-hydroxyacyl-CoA dehydratase (3-hydroxybutanoyl-CoA), EC 4.2.1.17
   (S)-3-hydroxybutanoyl-CoA(4-) ⇌ crotonoyl-CoA(4-) + H2O  (cytosol)

63. sn glycerol 3 phosphate NADP 1 oxidoreductase
   Glyceraldehyde 3-phosphate + H+ + NADPH → Glycerol 3-phosphate + NADP+  (cytosol)

64. 3-hydroxyacyl-CoA dehydrogenase (acetoacetyl-CoA), EC 1.1.1.35
   Acetoacetyl-CoA + H+ + NADH ⇌ (S)-3-hydroxybutanoyl-CoA(4-) + NAD+  (cytosol)
   Genes: ((CBC_RS03295 or CBC_RS02465) and unknown gene) or (CBC_RS03295 or CBC_RS02465)

65. 3-hydroxyacyl-CoA dehydrogenase (3-oxohexanoyl-CoA), EC 1.1.1.35
   3-Oxohexanoyl-CoA + H+ + NADH ⇌ (S)-3-Hydroxyhexanoyl-CoA + NAD+  (cytosol)
   Genes: (unknown gene and (CBC_RS03295 or CBC_RS02465)) or (CBC_RS03295 or CBC_RS02465)

66. 3-hydroxyacyl-CoA dehydrogenase (3-oxooctanoyl-CoA), EC 1.1.1.35
   3-Oxooctanoyl-CoA + H+ + NADH ⇌ (S)-3-Hydroxyoctanoyl-CoA + NAD+  (cytosol)
   Genes: ((CBC_RS03295 or CBC_RS02465) and unknown gene) or (CBC_RS02465 or CBC_RS03295)

67. 3-hydroxyacyl-CoA dehydrogenase (3-oxodecanoyl-CoA), EC 1.1.1.35
   3-Oxodecanoyl-CoA + H+ + NADH ⇌ (S)-3-Hydroxydecanoyl-CoA + NAD+  (cytosol)
   Genes: (unknown gene and (CBC_RS02465 or CBC_RS03295)) or (CBC_RS03295 or CBC_RS02465)

68. 3-hydroxyacyl-CoA dehydrogenase (3-oxododecanoyl-CoA), EC 1.1.1.35
   3-Oxododecanoyl-CoA + H+ + NADH ⇌ (S)-3-Hydroxydodecanoyl-CoA + NAD+  (cytosol)
   Genes: ((CBC_RS02465 or CBC_RS03295) and unknown gene) or (CBC_RS03295 or CBC_RS02465)

69. 3-hydroxyacyl-CoA dehydrogenase (3-oxotetradecanoyl-CoA), EC 1.1.1.35
   3-Oxotetradecanoyl-CoA + H+ + NADH ⇌ (S)-3-Hydroxytetradecanoyl-CoA + NAD+  (cytosol)
   Genes: ((CBC_RS02465 or CBC_RS03295) and unknown gene) or (CBC_RS03295 or CBC_RS02465)

70. 3-hydroxyacyl-CoA dehydrogenase (3-oxohexadecanoyl-CoA), EC 1.1.1.35
   3-oxopalmitoyl-CoA(4-) + H+ + NADH ⇌ (S)-3-Hydroxyhexadecanoyl-CoA + NAD+  (cytosol)
   Genes: ((CBC_RS02465 or CBC_RS03295) and unknown gene) or (CBC_RS03295 or CBC_RS02465)

71. 3-hydroxyacyl-CoA dehydrogenase (2-Methylacetoacetyl-CoA), EC 1.1.1.35
   (2S,3S)-3-hydroxy-2-methylbutanoyl-CoA(4-) + NAD+ ⇌ 2-methylacetoacetyl-CoA(4-) + H+ + NADH  (cytosol)
   Genes: ((CBC_RS02465 or CBC_RS03295) and unknown gene) or (CBC_RS03295 or CBC_RS02465)

72. 3-hydroxyadipyl-CoA dehydrogenase (NADH), EC 1.1.1.35
   (3S)-3-Hydroxyadipyl-CoA + NAD+ → H+ + NADH + 3-Oxoadipyl-CoA  (cytosol)
   Genes: (unknown gene and (CBC_RS02465 or CBC_RS03295)) or (CBC_RS03295 or CBC_RS02465)

73. beta-ketoacyl-ACP synthase, EC 2.3.1.41
   Acetyl-ACP + H+ + Malonyl-[acyl-carrier protein] → acyl carrier protein + Acetoacetyl-ACP + CO2  (cytosol)
   Genes: CBC_RS09755 and CBC_RS09730

74. 3-oxoacyl-[acyl-carrier-protein] reductase (n-C4:0), EC 1.1.1.100
   Acetoacetyl-ACP + H+ + NADPH ⇌ (3R)-3-Hydroxyacyl-[acyl-carrier protein] + NADP+  (cytosol)
   Genes: CBC_RS13690 or CBC_RS09750

75. 3-hydroxyacyl-[acyl-carrier-protein] dehydratase (n-C4:0), EC 4.2.1.59
   (3R)-3-Hydroxyacyl-[acyl-carrier protein] → But-2-enoyl-[acyl-carrier protein] + H2O  (cytosol)

76. enoyl-[acyl-carrier-protein] reductase (NADH) (n-C4:0), EC 1.3.1.9
   But-2-enoyl-[acyl-carrier protein] + H+ + NADH → Butyryl-ACP (n-C4:0ACP) + NAD+  (cytosol)

77. 3-oxoacyl-[acyl-carrier-protein] synthase (n-C6:0), EC 2.3.1.41
   Butyryl-ACP (n-C4:0ACP) + H+ + Malonyl-[acyl-carrier protein] → 3-Oxohexanoyl-[acyl-carrier protein] + acyl carrier protein + CO2  (cytosol)
   Genes: CBC_RS09730 and CBC_RS09755

78. 3-oxoacyl-[acyl-carrier-protein] reductase (n-C6:0), EC 1.1.1.100
   3-Oxohexanoyl-[acyl-carrier protein] + H+ + NADPH ⇌ (R)-3-Hydroxyhexanoyl-[acyl-carrier protein] + NADP+  (cytosol)
   Genes: CBC_RS13690 or CBC_RS09750

79. 3-hydroxyacyl-[acyl-carrier-protein] dehydratase (n-C6:0), EC 4.2.1.59
   (R)-3-Hydroxyhexanoyl-[acyl-carrier protein] → H2O + trans-Hex-2-enoyl-[acyl-carrier protein]  (cytosol)

80. enoyl-[acyl-carrier-protein] reductase (NADH) (n-C6:0), EC 1.3.1.9
   H+ + NADH + trans-Hex-2-enoyl-[acyl-carrier protein] → Hexanoyl-ACP (n-C6:0ACP) + NAD+  (cytosol)

81. 3-oxoacyl-[acyl-carrier-protein] synthase (n-C8:0), EC 2.3.1.41
   H+ + Hexanoyl-ACP (n-C6:0ACP) + Malonyl-[acyl-carrier protein] → 3-Oxooctanoyl-[acyl-carrier protein] + acyl carrier protein + CO2  (cytosol)
   Genes: CBC_RS09755 and CBC_RS09730

82. 3-oxoacyl-[acyl-carrier-protein] reductase (n-C8:0), EC 1.1.1.100
   3-Oxooctanoyl-[acyl-carrier protein] + H+ + NADPH ⇌ (R)-3-Hydroxyoctanoyl-[acyl-carrier protein] + NADP+  (cytosol)
   Genes: CBC_RS09750 or CBC_RS13690

83. 3-hydroxyacyl-[acyl-carrier-protein] dehydratase (n-C8:0), EC 4.2.1.59
   (R)-3-Hydroxyoctanoyl-[acyl-carrier protein] → H2O + trans-Oct-2-enoyl-[acyl-carrier protein]  (cytosol)

84. enoyl-[acyl-carrier-protein] reductase (NADH) (n-C8:0), EC 1.3.1.9
   H+ + NADH + trans-Oct-2-enoyl-[acyl-carrier protein] → NAD+ + Octanoyl-ACP (n-C8:0ACP)  (cytosol)

85. 3-oxoacyl-[acyl-carrier-protein] synthase (n-C10:0), EC 2.3.1.41
   H+ + Malonyl-[acyl-carrier protein] + Octanoyl-ACP (n-C8:0ACP) → 3-Oxodecanoyl-[acyl-carrier protein] + acyl carrier protein + CO2  (cytosol)
   Genes: CBC_RS09755 and CBC_RS09730

86. 3-oxoacyl-[acyl-carrier-protein] reductase (n-C10:0), EC 1.1.1.100
   3-Oxodecanoyl-[acyl-carrier protein] + H+ + NADPH ⇌ (R)-3-Hydroxydecanoyl-[acyl-carrier protein] + NADP+  (cytosol)
   Genes: CBC_RS09750 or CBC_RS13690

87. 3-hydroxyacyl-[acyl-carrier-protein] dehydratase (n-C10:0), EC 4.2.1.59
   (R)-3-Hydroxydecanoyl-[acyl-carrier protein] → H2O + trans-Dec-2-enoyl-[acyl-carrier protein]  (cytosol)

88. enoyl-[acyl-carrier-protein] reductase (NADH) (n-C10:0), EC 1.3.1.9
   H+ + NADH + trans-Dec-2-enoyl-[acyl-carrier protein] → Decanoyl-ACP (n-C10:0ACP) + NAD+  (cytosol)

89. 3-oxoacyl-[acyl-carrier-protein] synthase (n-C12:0), EC 2.3.1.41
   Decanoyl-ACP (n-C10:0ACP) + H+ + Malonyl-[acyl-carrier protein] → 3-Oxododecanoyl-[acyl-carrier protein] + acyl carrier protein + CO2  (cytosol)
   Genes: CBC_RS09730 and CBC_RS09755

90. 3-oxoacyl-[acyl-carrier-protein] reductase (n-C12:0), EC 1.1.1.100
   3-Oxododecanoyl-[acyl-carrier protein] + H+ + NADPH ⇌ (R)-3-Hydroxydodecanoyl-[acyl-carrier protein] + NADP+  (cytosol)
   Genes: CBC_RS13690 or CBC_RS09750

91. 3-hydroxyacyl-[acyl-carrier-protein] dehydratase (n-C12:0), EC 4.2.1.59
   (R)-3-Hydroxydodecanoyl-[acyl-carrier protein] → H2O + trans-Dodec-2-enoyl-[acyl-carrier protein]  (cytosol)

92. enoyl-[acyl-carrier-protein] reductase (NADH) (n-C12:0), EC 1.3.1.9
   H+ + NADH + trans-Dodec-2-enoyl-[acyl-carrier protein] → Dodecanoyl-ACP (n-C12:0ACP) + NAD+  (cytosol)

93. 3-oxoacyl-[acyl-carrier-protein] synthase (n-C14:0), EC 2.3.1.41
   Dodecanoyl-ACP (n-C12:0ACP) + H+ + Malonyl-[acyl-carrier protein] → 3-Oxotetradecanoyl-[acyl-carrier protein] + acyl carrier protein + CO2  (cytosol)
   Genes: CBC_RS09755 and CBC_RS09730

94. 3-oxoacyl-[acyl-carrier-protein] reductase (n-C14:0), EC 1.1.1.100
   3-Oxotetradecanoyl-[acyl-carrier protein] + H+ + NADPH ⇌ (R)-3-Hydroxytetradecanoyl-[acyl-carrier protein] + NADP+  (cytosol)
   Genes: CBC_RS09750 or CBC_RS13690

95. 3-hydroxyacyl-[acyl-carrier-protein] dehydratase (n-C14:0), EC 4.2.1.59
   (R)-3-Hydroxytetradecanoyl-[acyl-carrier protein] → H2O + trans-Tetradec-2-enoyl-[acyl-carrier protein]  (cytosol)

96. enoyl-[acyl-carrier-protein] reductase (NADH) (n-C14:0), EC 1.3.1.9
   H+ + NADH + trans-Tetradec-2-enoyl-[acyl-carrier protein] → Myristoyl-ACP (n-C14:0ACP) + NAD+  (cytosol)

97. 3-oxoacyl-[acyl-carrier-protein] synthase (n-C16:0), EC 2.3.1.41
   H+ + Malonyl-[acyl-carrier protein] + Myristoyl-ACP (n-C14:0ACP) → 3-Oxohexadecanoyl-[acyl-carrier protein] + acyl carrier protein + CO2  (cytosol)
   Genes: CBC_RS09730 and CBC_RS09755

98. 3-oxoacyl-[acyl-carrier-protein] reductase (n-C16:0), EC 1.1.1.100
   3-Oxohexadecanoyl-[acyl-carrier protein] + H+ + NADPH ⇌ R-3-hydroxypalmitoyl-[acyl-carrier protein] + NADP+  (cytosol)
   Genes: CBC_RS13690 or CBC_RS09750

99. 3-hydroxyacyl-[acyl-carrier-protein] dehydratase (n-C16:0), EC 4.2.1.59
   R-3-hydroxypalmitoyl-[acyl-carrier protein] → H2O + trans-Hexadec-2-enoyl-[acyl-carrier protein]  (cytosol)

100. enoyl-[acyl-carrier-protein] reductase (NADH) (n-C16:0), EC 1.3.1.9
   H+ + NADH + trans-Hexadec-2-enoyl-[acyl-carrier protein] → NAD+ + Palmitoyl-ACP (n-C16:0ACP)  (cytosol)

101. 3-oxoacyl-[acyl-carrier-protein] synthase (n-C18:0), EC 2.3.1.41
   H+ + Malonyl-[acyl-carrier protein] + Palmitoyl-ACP (n-C16:0ACP) → 3-Oxooctadecanoyl-[acyl-carrier protein] + acyl carrier protein + CO2  (cytosol)
   Genes: CBC_RS09730 and CBC_RS09755

102. 3-oxoacyl-[acyl-carrier-protein] reductase (n-C18:0), EC 1.1.1.100
   3-Oxooctadecanoyl-[acyl-carrier protein] + H+ + NADPH ⇌ (R)-3-Hydroxyoctadecanoyl-[acyl-carrier protein] + NADP+  (cytosol)
   Genes: CBC_RS13690 or CBC_RS09750

103. 3-hydroxyacyl-[acyl-carrier-protein] dehydratase (n-C18:0), EC 4.2.1.59
   (R)-3-Hydroxyoctadecanoyl-[acyl-carrier protein] → H2O + trans-octadec-2-enoyl-[acyl-carrier protein]  (cytosol)

104. enoyl-[acyl-carrier-protein] reductase (NADH) (n-C18:0), EC 1.3.1.9
   H+ + NADH + trans-octadec-2-enoyl-[acyl-carrier protein] → NAD+ + Octadecanoyl-ACP (n-C18:0ACP)  (cytosol)

Subsystem: Fatty acid synthesis